Reactions with no subsystem in Symbiobacterium thermophilum IAM 14863 (part 1 of 2)
Subsystem of KBase model GCF_000009905.1, a genome-scale metabolic model of Symbiobacterium thermophilum IAM 14863. It holds 241 reactions and 175 genes.

- ATP + CoA + fa6 → PPi + AMP + fa6coa in the cytosol. FACOAL160(ISO) (EC 6.2.1.3), encoded by STH_RS04140 and STH_RS10965 and STH_RS14995 and STH_RS03605 and STH_RS03185.
- fa6coa + 1-isohexadecanoyl-sn-glycerol 3-phosphate → CoA + H+ + 1,2-diisohexadecanoyl-sn-glycerol 3-phosphate in the cytosol. isohexadecanoyl-1-acylglycerol-3-phosphate O-acyltransferase (EC 2.3.1.51), encoded by STH_RS08405.
- CTP + 1,2-diisohexadecanoyl-sn-glycerol 3-phosphate ⇌ PPi + H+ + CDP-1,2-diisohexadecanoylglycerol in the cytosol. isohexadecanoyl-phosphatidate cytidylyltransferase (EC 2.7.7.41), encoded by STH_RS07555.
- L-Serine + CDP-1,2-diisohexadecanoylglycerol → CMP + 2 H+ + Diisohexadecanoylphosphatidylserine in the cytosol. isohexadecanoyl-CDPdiacylglycerol-serine O-phosphatidyltransferase (EC 2.7.8.8), encoded by STH_RS17185.
- 2 H+ + Diisohexadecanoylphosphatidylserine ⇌ CO2 + Diisohexadecanoylphosphatidylethanolamine in the cytosol. isohexadecanoyl-phosphatidylserine decarboxylase (EC 4.1.1.65), encoded by STH_RS08635.
- ATP + 1,2-Diisohexadecanoyl-sn-glycerol ⇌ ADP + 1,2-diisohexadecanoyl-sn-glycerol 3-phosphate in the cytosol. isohexadecanoyl-Diacylglycerol kinase (EC 2.7.1.107), encoded by STH_RS02755.
- Glycerol-3-phosphate + fa6coa → CoA + 1-isohexadecanoyl-sn-glycerol 3-phosphate in the cytosol. isohexadecanoyl-glycerol-3-phosphate O-acyltransferase (EC 2.3.1.15), encoded by STH_RS08460 and STH_RS07310.
- CoA + 2 H+ + 14-methyl-pentadecanoyl-ACP ⇌ fa6coa + ACP in the cytosol. 14-methyl-pentadecanoyl-ACP:[acyl-carrier-protein] transferase (EC 2.3.1.0), encoded by STH_RS07325 and STH_RS06700.
- CoA + Myristoyl-ACP ⇌ Myristoyl-CoA + ACP in the cytosol. [Acyl-carrier-protein] acetyltransferase, encoded by STH_RS07325 and STH_RS06700.
- Glycerol-3-phosphate + Myristoyl-CoA → CoA + 1-tetradecanoyl-sn-glycerol 3-phosphate in the cytosol. myristoyl-glycerol-3-phosphate O-acyltransferase (EC 2.3.1.15), encoded by STH_RS08460 and STH_RS07310.
- H+ + Myristoyl-CoA + 1-tetradecanoyl-sn-glycerol 3-phosphate → CoA + 1,2-ditetradecanoyl-sn-glycerol 3-phosphate in the cytosol. myristoyl-1-acylglycerol-3-phosphate O-acyltransferase (EC 2.3.1.51), encoded by STH_RS08405.
- CoA + H+ + Octodecanoyl-ACP ⇌ strcoa + ACP in the cytosol. stearyl-ACP:[acyl-carrier-protein] transferase (EC 2.3.1.3), encoded by STH_RS07325 and STH_RS06700.
- H+ + strcoa + 1-octadecanoyl-sn-glycerol 3-phosphate → CoA + 1,2-dioctadecanoyl-sn-glycerol 3-phosphate in the cytosol. stearoyl-1-acylglycerol-3-phosphate O-acyltransferase (EC 2.3.1.51), encoded by STH_RS08405.
- CoA + 2 H+ + 13-methyl-tetra-decanoyl-ACP ⇌ fa3coa + ACP in the cytosol. 13-methyl-tetra-decanoyl-ACP:[acyl-carrier-protein] transferase (EC 2.3.1.0), encoded by STH_RS07325 and STH_RS06700.
- Glycerol-3-phosphate + fa3coa → CoA + 1-isopentadecanoyl-sn-glycerol 3-phosphate in the cytosol. isopentadecanoyl-glycerol-3-phosphate O-acyltransferase (EC 2.3.1.15), encoded by STH_RS08460 and STH_RS07310.
- fa3coa + 1-isopentadecanoyl-sn-glycerol 3-phosphate → CoA + H+ + 1,2-diisopentadecanoyl-sn-glycerol 3-phosphate in the cytosol. isopentadecanoyl-1-acylglycerol-3-phosphate O-acyltransferase (EC 2.3.1.51), encoded by STH_RS08405.
- ATP + 1,2-Diisopentadecanoyl-sn-glycerol ⇌ ADP + 1,2-diisopentadecanoyl-sn-glycerol 3-phosphate in the cytosol. isopentadecanoyl-Diacylglycerol kinase (EC 2.7.1.107), encoded by STH_RS02755.
- CTP + 1,2-diisopentadecanoyl-sn-glycerol 3-phosphate ⇌ PPi + H+ + CDP-1,2-diisopentadecanoylglycerol in the cytosol. isopentadecanoyl-phosphatidate cytidylyltransferase (EC 2.7.7.41), encoded by STH_RS07555.
- L-Serine + CDP-1,2-diisopentadecanoylglycerol → CMP + 2 H+ + Diisopentadecanoylphosphatidylserine in the cytosol. isopentadecanoyl-CDPdiacylglycerol-serine O-phosphatidyltransferase (EC 2.7.8.8), encoded by STH_RS17185.
- 2 H+ + Diisopentadecanoylphosphatidylserine ⇌ CO2 + Diisopentadecanoylphosphatidylethanolamine in the cytosol. isopentadecanoyl-phosphatidylserine decarboxylase (EC 4.1.1.65), encoded by STH_RS08635.
- 2-Methylbutyryl-CoA + ACP ⇌ CoA + H+ + 2-methylbutyryl-ACP in the cytosol. 2-methylbutanoyl-CoA:[acyl-carrier-protein] transferase (EC 2.3.1.0), encoded by STH_RS07325 and STH_RS06700.
- Malonyl-acyl-carrierprotein- + 2-methylbutyryl-ACP → CO2 + ACP + 4-methyl-3-oxo-hexanoyl-ACP in the cytosol. 4-methyl-3-oxo-hexanoyl-ACP:malonyl-[acyl-carrier-protein] C-acyltransferase (decarboxylating) (EC 2.3.1.0), encoded by STH_RS07315 and STH_RS04185 and STH_RS10970 and STH_RS04920.
- Isobutyryl-CoA + ACP ⇌ CoA + H+ + isobutyryl-ACP in the cytosol. 2-methylpropionyl-CoA:[acyl-carrier-protein] transferase (EC 2.3.1.0), encoded by STH_RS07325 and STH_RS06700.
- Malonyl-acyl-carrierprotein- + isobutyryl-ACP → CO2 + ACP + 4-methyl-3-oxo-pentanoyl-ACP in the cytosol. 2-methylpropionyl-ACP:malonyl-[acyl-carrier-protein] C-acyltransferase (decarboxylating) (EC 2.3.1.0), encoded by STH_RS07315 and STH_RS04185 and STH_RS10970 and STH_RS04920.
- CoA + 2 H+ + 14-methyl-hexa-decanoyl-ACP ⇌ fa12coa + ACP in the cytosol. 14-methyl-hexa-decanoyl-ACP:[acyl-carrier-protein] transferase (EC 2.3.1.0), encoded by STH_RS07325 and STH_RS06700.
- fa12coa + 1-anteisoheptadecanoyl-sn-glycerol 3-phosphate → CoA + H+ + 1,2-dianteisoheptadecanoyl-sn-glycerol 3-phosphate in the cytosol. anteisoheptadecanoyl-1-acylglycerol-3-phosphate O-acyltransferase (EC 2.3.1.51), encoded by STH_RS08405.
- ATP + 1,2-Dianteisoheptadecanoyl-sn-glycerol ⇌ ADP + 1,2-dianteisoheptadecanoyl-sn-glycerol 3-phosphate in the cytosol. anteisoheptadecanoyl-Diacylglycerol kinase (EC 2.7.1.107), encoded by STH_RS02755.
- CTP + 1,2-dianteisoheptadecanoyl-sn-glycerol 3-phosphate ⇌ PPi + H+ + CDP-1,2-dianteisoheptadecanoylglycerol in the cytosol. anteisoheptadecanoyl-phosphatidate cytidylyltransferase (EC 2.7.7.41), encoded by STH_RS07555.
- L-Serine + CDP-1,2-dianteisoheptadecanoylglycerol → CMP + 2 H+ + Dianteisoheptadecanoylphosphatidylserine in the cytosol. anteisoheptadecanoyl-CDPdiacylglycerol-serine O-phosphatidyltransferase (EC 2.7.8.8), encoded by STH_RS17185.
- 2 H+ + Dianteisoheptadecanoylphosphatidylserine ⇌ CO2 + Dianteisoheptadecanoylphosphatidylethanolamine in the cytosol. anteisoheptadecanoyl-phosphatidylserine decarboxylase (EC 4.1.1.65), encoded by STH_RS08635.
- 41.2914 ATP + 0.00793966 NAD + 0.00793966 NADP + 0.00793966 CoA + 0.00793966 FAD + 0.00793966 Pyridoxal phosphate + 0.00793966 S-Adenosyl-L-methionine + 0.261005 L-Glutamate + 0.00793966 Heme + 0.00793966 Mn2+ + 0.409331 Glycine + 0.00793966 Zn2+ + 0.267561 L-Alanine + 0.0424026 GTP + 0.323695 L-Lysine + 0.148326 L-Aspartate + 0.00793966 GSH + 0.00793966 Sulfate + 0.193398 L-Arginine + 0.0261242 CTP + 0.261005 L-Glutamine + 0.216753 L-Serine + 0.00793966 TPP + 0.00793966 Cu2+ + 0.113498 L-Methionine + 0.0282247 UTP + 0.00793966 Ca2+ + 0.0544956 L-Tryptophan + 0.176189 L-Phenylalanine + 41.257 H+ + 0.11104 L-Tyrosine + 0.056954 L-Cysteine + 0.00793966 Tetrahydrofolate + 0.00793966 Cl- + 0.34746 L-Leucine + 0.00840974 dATP + 0.00793966 Putrescine + 0.0819482 L-Histidine + 0.161028 L-Proline + 0.148326 L-Asparagine + 0.00793966 Co2+ + 0.307716 L-Valine + 0.186842 L-Threonine + 0.00793966 Calomide + 0.00793966 10-Formyltetrahydrofolate + 0.00793966 K+ + 0.00793966 Riboflavin + 0.0184584 dGTP + 0.00793966 Mg + 0.00793966 Spermidine + 0.270429 L-Isoleucine + 0.00793966 5-Methyltetrahydrofolate + 0.0184584 dCTP + 0.00840974 TTP + 0.00793966 Siroheme + 0.00180606 Bactoprenyl diphosphate + 0.00793966 Fe2+ + 0.00793966 fe3 + 0.00180606 tcam + 0.00793966 ACP + 0.00793966 2-Demethylmenaquinone 8 + 0.00793966 Menaquinone 8 + 0.00858713 phosphatidylethanolamine dioctadecanoyl + 0.00858713 Phosphatidylglycerol dioctadecanoyl + 0.00793966 Ubiquinone-8 + 0.00180606 Peptidoglycan polymer (n subunits) + 0.00180606 glycerol teichoic acid (n=45), linked, unsubstituted + 0.00180606 glycerol teichoic acid (n=45), linked, D-ala substituted + 0.00180606 glycerol teichoic acid (n=45), linked, glucose substituted + 0.00858713 Diisoheptadecanoylphosphatidylethanolamine + 0.00858713 Dianteisoheptadecanoylphosphatidylethanolamine + 0.00858713 Diisoheptadecanoylphosphatidylglycerol + 0.00858713 Dianteisoheptadecanoylphosphatidylglycerol + 0.00180606 Stearoyllipoteichoic acid (n=24), linked, unsubstituted + 0.00180606 Isoheptadecanoyllipoteichoic acid (n=24), linked, unsubstituted + 0.00180606 Anteisoheptadecanoyllipoteichoic acid (n=24), linked, unsubstituted + 0.00180606 Stearoyllipoteichoic acid (n=24), linked, glucose substituted + 0.00180606 Isoheptadecanoyllipoteichoic acid (n=24), linked, glucose substituted + 0.00180606 Anteisoheptadecanoyllipoteichoic acid (n=24), linked, glucose substituted + 0.00180606 Stearoyllipoteichoic acid (n=24), linked, N-acetyl-D-glucosamine + 0.00180606 Isoheptadecanoyllipoteichoic acid (n=24), linked, N-acetyl-D-glucosamine + 0.00180606 Anteisoheptadecanoyllipoteichoic acid (n=24), linked, N-acetyl-D-glucosamine + 0.00180606 Stearoyllipoteichoic acid (n=24), linked, D-alanine substituted + 0.00180606 Isoheptadecanoyllipoteichoic acid (n=24), linked, D-alanine substituted + 0.00180606 Anteisoheptadecanoyllipoteichoic acid (n=24), linked, D-alanine substituted + 0.00858713 Stearoylcardiolipin (B. subtilis) + 0.00858713 Isoheptadecanoylcardiolipin (B. subtilis) + 0.00858713 Anteisoheptadecanoylcardiolipin (B. subtilis) + Protein biosynthesis + DNA replication + RNA transcription → 45.354 H2O + 41.257 ADP + 41.2491 Phosphate + 0.184883 PPi + 0.00793966 Dimethylbenzimidazole + 0.00793966 Cobinamide + Biomass + 0.00793966 apo-ACP + 0.00722423 Peptidoglycan polymer (n-1 subunits) in the cytosol. GramPositiveBiomass auto biomass, no gene assigned.
- Undecaprenyl-diphospho-N-acetylmuramoyl--N-acetylglucosamine-L-ala-D-glu-meso-2-6-diaminopimeloyl-D-ala-D-ala + Peptidoglycan polymer (n-1 subunits) ⇌ Bactoprenyl diphosphate + Peptidoglycan polymer (n subunits) in the cytosol. Peptidoglycan subunit synthesis, encoded by STH_RS05750 and STH_RS02285 and STH_RS10670.
- Prenol-45n teichoic acid + Peptidoglycan polymer (n-1 subunits) → H+ + Undecaprenylphosphate + glycerol teichoic acid (n=45), linked, unsubstituted in the cytosol. Teichoic acid (unsubstituted) export (EC 3.6.3.40), no gene assigned.
- Prenol-45n teichoic acid-glucose substituted + Peptidoglycan polymer (n-1 subunits) → H+ + Undecaprenylphosphate + glycerol teichoic acid (n=45), linked, glucose substituted in the cytosol. Teichoic acid (glucose substituted) export (EC 3.6.3.40), no gene assigned.
- Prenol-45n teichoic acid-alanine substituted + Peptidoglycan polymer (n-1 subunits) → H+ + Undecaprenylphosphate + glycerol teichoic acid (n=45), linked, D-ala substituted in the cytosol. Teichoic acid (D-alanine substituted) export (EC 3.6.3.40), no gene assigned.
- Glycerol-3-phosphate + CDP-1,2-dianteisoheptadecanoylglycerol → CMP + Dianteisoheptadecanoylphosphatidylglycerophosphate in the cytosol. anteisoheptadecanoyl-CDPdiacylglycerol:sn-glycerol-3-phosphate 3-phosphatidyltransferase (EC 2.7.8.5), no gene assigned.
- H2O + Dianteisoheptadecanoylphosphatidylglycerophosphate → Phosphate + H+ + Dianteisoheptadecanoylphosphatidylglycerol in the cytosol. anteisoheptadecanoyl-Phosphatidylglycerophosphate phosphohydrolase (EC 3.1.3.27), no gene assigned.
- 2 Dianteisoheptadecanoylphosphatidylglycerol → Glycerol + Anteisoheptadecanoylcardiolipin (B. subtilis) in the cytosol. anteisoheptadecanoyl-cardiolipin synthase, no gene assigned.
- Glycerol-3-phosphate + fa12coa → CoA + 1-anteisoheptadecanoyl-sn-glycerol 3-phosphate in the cytosol. anteisoheptadecanoyl-glycerol-3-phosphate O-acyltransferase (EC 2.3.1.15), encoded by STH_RS08460 and STH_RS07310.
- CoA + 2 H+ + 12-methyl-tetra-decanoyl-ACP ⇌ fa4coa + ACP in the cytosol. 12-methyl-tetra-decanoyl-ACP:[acyl-carrier-protein] transferase (EC 2.3.1.0), encoded by STH_RS07325 and STH_RS06700.
- Glycerol-3-phosphate + fa4coa → CoA + 1-anteisopentadecanoyl-sn-glycerol 3-phosphate in the cytosol. anteisopentadecanoyl-glycerol-3-phosphate O-acyltransferase (EC 2.3.1.15), encoded by STH_RS08460 and STH_RS07310.
- fa4coa + 1-anteisopentadecanoyl-sn-glycerol 3-phosphate → CoA + H+ + 1,2-dianteisopentadecanoyl-sn-glycerol 3-phosphate in the cytosol. anteisopentadecanoyl-1-acylglycerol-3-phosphate O-acyltransferase (EC 2.3.1.51), encoded by STH_RS08405.
- CTP + 1,2-dianteisopentadecanoyl-sn-glycerol 3-phosphate ⇌ PPi + H+ + CDP-1,2-dianteisopentadecanoylglycerol in the cytosol. anteisopentadecanoyl-phosphatidate cytidylyltransferase (EC 2.7.7.41), encoded by STH_RS07555.
- L-Serine + CDP-1,2-dianteisopentadecanoylglycerol → CMP + 2 H+ + Dianteisopentadecanoylphosphatidylserine in the cytosol. anteisopentadecanoyl-CDPdiacylglycerol-serine O-phosphatidyltransferase (EC 2.7.8.8), encoded by STH_RS17185.
- 2 H+ + Dianteisopentadecanoylphosphatidylserine ⇌ CO2 + Dianteisopentadecanoylphosphatidylethanolamine in the cytosol. anteisopentadecanoyl-phosphatidylserine decarboxylase (EC 4.1.1.65), encoded by STH_RS08635.
- ATP + 1,2-Dianteisopentadecanoyl-sn-glycerol ⇌ ADP + 1,2-dianteisopentadecanoyl-sn-glycerol 3-phosphate in the cytosol. anteisopentadecanoyl-Diacylglycerol kinase (EC 2.7.1.107), encoded by STH_RS02755.
- CoA + 2 H+ + 12-methyl-tridecanoyl-ACP ⇌ fa1coa + ACP in the cytosol. 12-methyl-tridecanoyl-ACP:[acyl-carrier-protein] transferase (EC 2.3.1.0), encoded by STH_RS07325 and STH_RS06700.
- fa1coa + 1-isotetradecanoyl-sn-glycerol 3-phosphate → CoA + H+ + 1,2-diisotetradecanoyl-sn-glycerol 3-phosphate in the cytosol. isotetradecanoyl-1-acylglycerol-3-phosphate O-acyltransferase (EC 2.3.1.51), encoded by STH_RS08405.
- CTP + 1,2-diisotetradecanoyl-sn-glycerol 3-phosphate ⇌ PPi + H+ + CDP-1,2-diisotetradecanoylglycerol in the cytosol. isotetradecanoyl-phosphatidate cytidylyltransferase (EC 2.7.7.41), encoded by STH_RS07555.
- L-Serine + CDP-1,2-diisotetradecanoylglycerol → CMP + 2 H+ + Diisotetradecanoylphosphatidylserine in the cytosol. isotetradecanoyl-CDPdiacylglycerol-serine O-phosphatidyltransferase (EC 2.7.8.8), encoded by STH_RS17185.
- 2 H+ + Diisotetradecanoylphosphatidylserine ⇌ CO2 + Diisotetradecanoylphosphatidylethanolamine in the cytosol. isotetradecanoyl-phosphatidylserine decarboxylase (EC 4.1.1.65), encoded by STH_RS08635.
- ATP + 1,2-Diisotetradecanoyl-sn-glycerol ⇌ ADP + 1,2-diisotetradecanoyl-sn-glycerol 3-phosphate in the cytosol. isotetradecanoyl-Diacylglycerol kinase (EC 2.7.1.107), encoded by STH_RS02755.
- Glycerol-3-phosphate + fa1coa → CoA + 1-isotetradecanoyl-sn-glycerol 3-phosphate in the cytosol. isotetradecanoyl-glycerol-3-phosphate O-acyltransferase (EC 2.3.1.15), encoded by STH_RS08460 and STH_RS07310.
- CoA + 2 H+ + 15-methyl-hexa-decanoyl-ACP ⇌ fa11coa + ACP in the cytosol. 15-methyl-hexa-decanoyl-ACP:[acyl-carrier-protein] transferase (EC 2.3.1.0), encoded by STH_RS07325 and STH_RS06700.
- Glycerol-3-phosphate + fa11coa → CoA + 1-isoheptadecanoyl-sn-glycerol 3-phosphate in the cytosol. isoheptadecanoyl-glycerol-3-phosphate O-acyltransferase (EC 2.3.1.15), encoded by STH_RS08460 and STH_RS07310.
- fa11coa + 1-isoheptadecanoyl-sn-glycerol 3-phosphate → CoA + H+ + 1,2-diisoheptadecanoyl-sn-glycerol 3-phosphate in the cytosol. isoheptadecanoyl-1-acylglycerol-3-phosphate O-acyltransferase (EC 2.3.1.51), encoded by STH_RS08405.
- ATP + 1,2-Diisoheptadecanoyl-sn-glycerol ⇌ ADP + 1,2-diisoheptadecanoyl-sn-glycerol 3-phosphate in the cytosol. isoheptadecanoyl-Diacylglycerol kinase (EC 2.7.1.107), encoded by STH_RS02755.
- CTP + 1,2-diisoheptadecanoyl-sn-glycerol 3-phosphate ⇌ PPi + H+ + CDP-1,2-diisoheptadecanoylglycerol in the cytosol. isoheptadecanoyl-phosphatidate cytidylyltransferase (EC 2.7.7.41), encoded by STH_RS07555.
- L-Serine + CDP-1,2-diisoheptadecanoylglycerol → CMP + 2 H+ + Diisoheptadecanoylphosphatidylserine in the cytosol. isoheptadecanoyl-CDPdiacylglycerol-serine O-phosphatidyltransferase (EC 2.7.8.8), encoded by STH_RS17185.
- 2 H+ + Diisoheptadecanoylphosphatidylserine ⇌ CO2 + Diisoheptadecanoylphosphatidylethanolamine in the cytosol. isoheptadecanoyl-phosphatidylserine decarboxylase (EC 4.1.1.65), encoded by STH_RS08635.
- Glycerol-3-phosphate + CDP-1,2-diisoheptadecanoylglycerol → CMP + Diisoheptadecanoylphosphatidylglycerophosphate in the cytosol. isoheptadecanoyl-CDPdiacylglycerol:sn-glycerol-3-phosphate 3-phosphatidyltransferase (EC 2.7.8.5), no gene assigned.
- H2O + Diisoheptadecanoylphosphatidylglycerophosphate → Phosphate + H+ + Diisoheptadecanoylphosphatidylglycerol in the cytosol. isoheptadecanoyl-Phosphatidylglycerophosphate phosphohydrolase (EC 3.1.3.27), no gene assigned.
- 2 Diisoheptadecanoylphosphatidylglycerol → Glycerol + Isoheptadecanoylcardiolipin (B. subtilis) in the cytosol. isoheptadecanoyl-cardiolipin synthase, no gene assigned.
- Isovaleryl-CoA + ACP ⇌ CoA + H+ + isovaleryl-ACP in the cytosol. 3-methylbutanoyl-CoA:[acyl-carrier-protein] transferase (EC 2.3.1.0), encoded by STH_RS07325 and STH_RS06700.
- Malonyl-acyl-carrierprotein- + isovaleryl-ACP → CO2 + ACP + 5-methyl-3-oxo-hexanoyl-ACP in the cytosol. 3-methylbutanoyl-ACP:malonyl-[acyl-carrier-protein] C-acyltransferase (decarboxylating) (EC 2.3.1.0), encoded by STH_RS10970 and STH_RS04185 and STH_RS04920 and STH_RS07315.
- NADPH + H+ + 5-methyl-3-oxo-hexanoyl-ACP ⇌ NADP + 5-methyl-3-hydroxy-hexanoyl-ACP in the cytosol. 5-methyl-3-oxo-hexanoyl-ACP:NADP+ oxidoreductase (EC 1.1.1.0), encoded by STH_RS09995 and STH_RS07330 and STH_RS16830 and STH_RS04175 and STH_RS04960.
- 5-methyl-3-hydroxy-hexanoyl-ACP → H2O + 5-methyl-trans-hex-2-enoyl-ACP in the cytosol. 5-methyl-3-hydroxy-hexanoyl-ACP hydro-lyase (EC 4.2.1.0), no gene assigned.
- NADPH + H+ + 5-methyl-trans-hex-2-enoyl-ACP → NADP + 5-methyl-hexanoyl-ACP in the cytosol. 5-methyl-trans-hex-2-enoyl-ACP:NADP+ oxidoreductase (A-specific) (EC 1.3.1.0), encoded by STH_RS02980.
- Malonyl-acyl-carrierprotein- + 5-methyl-hexanoyl-ACP → CO2 + ACP + 7-methyl-3-oxo-octanoyl-ACP in the cytosol. 5-methyl-hexanoyl-ACP:malonyl-[acyl-carrier-protein] C-acyltransferase (decarboxylating) (EC 2.3.1.0), encoded by STH_RS07315 and STH_RS04185 and STH_RS10970 and STH_RS04920.
- NADPH + H+ + 7-methyl-3-oxo-octanoyl-ACP ⇌ NADP + 7-methyl-3-hydroxy-octanoyl-ACP in the cytosol. 7-methyl-3-oxo-octanoyl-ACP:NADP+ oxidoreductase (EC 1.1.1.0), encoded by STH_RS09995 and STH_RS07330 and STH_RS16830 and STH_RS04175 and STH_RS04960.
- 7-methyl-3-hydroxy-octanoyl-ACP → H2O + 7-methyl-trans-oct-2-enoyl-ACP in the cytosol. 7-methyl-3-hydroxy-octanoyl-ACP hydro-lyase (EC 4.2.1.0), no gene assigned.
- NADH + H+ + 7-methyl-trans-oct-2-enoyl-ACP → NAD + 7-methyl-octanoyl-ACP in the cytosol. 7-methyl-trans-oct-2-enoyl-ACP:NAD+ oxidoreductase (A-specific) (EC 1.3.1.0), encoded by STH_RS14560.
- Malonyl-acyl-carrierprotein- + 7-methyl-octanoyl-ACP → CO2 + ACP + 9-methyl-3-oxo-decanoyl-ACP in the cytosol. 7-methyl-octanoyl-ACP:malonyl-[acyl-carrier-protein] C-acyltransferase (decarboxylating) (EC 2.3.1.0), encoded by STH_RS07315 and STH_RS04185 and STH_RS10970 and STH_RS04920.
- NADPH + H+ + 9-methyl-3-oxo-decanoyl-ACP ⇌ NADP + 9-methyl-3-hydroxy-decanoyl-ACP in the cytosol. 9-methyl-3-oxo-decanoyl-ACP:NADP+ oxidoreductase (EC 1.1.1.0), encoded by STH_RS09995 and STH_RS07330 and STH_RS16830 and STH_RS04175 and STH_RS04960.
- 9-methyl-3-hydroxy-decanoyl-ACP → H2O + 9-methyl-trans-dec-2-enoyl-ACP in the cytosol. 9-methyl-3-hydroxy-decanoyl-ACP hydro-lyase (EC 4.2.1.0), no gene assigned.
- NADH + H+ + 9-methyl-trans-dec-2-enoyl-ACP → NAD + 9-methyl-decanoyl-ACP in the cytosol. 9-methyl-trans-dec-2-enoyl-ACP:NAD+ oxidoreductase (A-specific) (EC 1.3.1.0), encoded by STH_RS14560.
- Malonyl-acyl-carrierprotein- + 9-methyl-decanoyl-ACP → CO2 + ACP + 11-methyl-3-oxo-dodecanoyl-ACP in the cytosol. 9-methyl-decanoyl-ACP:malonyl-[acyl-carrier-protein] C-acyltransferase (decarboxylating) (EC 2.3.1.0), encoded by STH_RS10970 and STH_RS04185 and STH_RS04920 and STH_RS07315.
- NADPH + H+ + 11-methyl-3-oxo-dodecanoyl-ACP ⇌ NADP + 11-methyl-3-hydroxy-dodecanoyl-ACP in the cytosol. 11-methyl-3-oxo-dodecanoyl-ACP:NADP+ oxidoreductase (EC 1.1.1.0), encoded by STH_RS09995 and STH_RS07330 and STH_RS16830 and STH_RS04175 and STH_RS04960.
- 11-methyl-3-hydroxy-dodecanoyl-ACP → H2O + 11-methyl-trans-dodec-2-enoyl-ACP in the cytosol. 11-methyl-3-hydroxy-dodecanoyl-ACP hydro-lyase (EC 4.2.1.0), no gene assigned.
- NADH + H+ + 11-methyl-trans-dodec-2-enoyl-ACP → NAD + 11-methyl-dodecanoyl-ACP in the cytosol. 11-methyl-trans-dodec-2-enoyl-ACP:NAD+ oxidoreductase (A-specific) (EC 1.3.1.0), encoded by STH_RS14560.
- Malonyl-acyl-carrierprotein- + 11-methyl-dodecanoyl-ACP → CO2 + ACP + 13-methyl-3-oxo-tetra-decanoyl-ACP in the cytosol. 11-methyl-dodecanoyl-ACP:malonyl-[acyl-carrier-protein] C-acyltransferase (decarboxylating) (EC 2.3.1.0), encoded by STH_RS10970 and STH_RS04185 and STH_RS04920 and STH_RS07315.
- NADPH + H+ + 13-methyl-3-oxo-tetra-decanoyl-ACP ⇌ NADP + 13-methyl-3-hydroxy-tetra-decanoyl-ACP in the cytosol. 13-methyl-3-oxo-tetra-decanoyl-ACP:NADP+ oxidoreductase (EC 1.1.1.0), encoded by STH_RS09995 and STH_RS07330 and STH_RS16830 and STH_RS04175 and STH_RS04960.
- 13-methyl-3-hydroxy-tetra-decanoyl-ACP → H2O + 13-methyl-trans-tetra-dec-2-enoyl-ACP in the cytosol. 13-methyl-3-hydroxy-tetra-decanoyl-ACP hydro-lyase (EC 4.2.1.0), no gene assigned.
- NADH + H+ + 13-methyl-trans-tetra-dec-2-enoyl-ACP → NAD + 13-methyl-tetra-decanoyl-ACP in the cytosol. 13-methyl-trans-tetra-dec-2-enoyl-ACP:NAD+ oxidoreductase (A-specific) (EC 1.3.1.0), encoded by STH_RS14560.
- Malonyl-acyl-carrierprotein- + 13-methyl-tetra-decanoyl-ACP → CO2 + ACP + 15-methyl-3-oxo-hexa-decanoyl-ACP in the cytosol. 13-methyl-tetra-decanoyl-ACP:malonyl-[acyl-carrier-protein] C-acyltransferase (decarboxylating) (EC 2.3.1.0), encoded by STH_RS07315 and STH_RS04185 and STH_RS10970 and STH_RS04920.
- NADPH + H+ + 15-methyl-3-oxo-hexa-decanoyl-ACP ⇌ NADP + 15-methyl-3-hydroxy-hexa-decanoyl-ACP in the cytosol. 15-methyl-3-oxo-hexa-decanoyl-ACP:NADP+ oxidoreductase (EC 1.1.1.0), encoded by STH_RS09995 and STH_RS07330 and STH_RS16830 and STH_RS04175 and STH_RS04960.
- 15-methyl-3-hydroxy-hexa-decanoyl-ACP → H2O + 15-methyl-trans-hexa-dec-2-enoyl-ACP in the cytosol. 15-methyl-3-hydroxy-hexa-decanoyl-ACP hydro-lyase (EC 4.2.1.0), no gene assigned.
- NADPH + H+ + 15-methyl-trans-hexa-dec-2-enoyl-ACP → NADP + 15-methyl-hexa-decanoyl-ACP in the cytosol. 15-methyl-trans-hexa-dec-2-enoyl-ACP:NADP+ oxidoreductase (A-specific) (EC 1.3.1.0), encoded by STH_RS02980.
- NADH + H+ + 15-methyl-trans-hexa-dec-2-enoyl-ACP → NAD + 15-methyl-hexa-decanoyl-ACP in the cytosol. 15-methyl-trans-hexa-dec-2-enoyl-ACP:NAD+ oxidoreductase (A-specific) (EC 1.3.1.0), encoded by STH_RS14560.
- NADPH + H+ + 13-methyl-trans-tetra-dec-2-enoyl-ACP → NADP + 13-methyl-tetra-decanoyl-ACP in the cytosol. 13-methyl-trans-tetra-dec-2-enoyl-ACP:NADP+ oxidoreductase (A-specific) (EC 1.3.1.0), encoded by STH_RS02980.
- NADPH + H+ + 11-methyl-trans-dodec-2-enoyl-ACP → NADP + 11-methyl-dodecanoyl-ACP in the cytosol. 11-methyl-trans-dodec-2-enoyl-ACP:NADP+ oxidoreductase (A-specific) (EC 1.3.1.0), encoded by STH_RS02980.
- NADPH + H+ + 9-methyl-trans-dec-2-enoyl-ACP → NADP + 9-methyl-decanoyl-ACP in the cytosol. 9-methyl-trans-dec-2-enoyl-ACP:NADP+ oxidoreductase (A-specific) (EC 1.3.1.0), encoded by STH_RS02980.
- NADPH + H+ + 7-methyl-trans-oct-2-enoyl-ACP → NADP + 7-methyl-octanoyl-ACP in the cytosol. 7-methyl-trans-oct-2-enoyl-ACP:NADP+ oxidoreductase (A-specific) (EC 1.3.1.0), encoded by STH_RS02980.
- NADH + H+ + 5-methyl-trans-hex-2-enoyl-ACP → NAD + 5-methyl-hexanoyl-ACP in the cytosol. 5-methyl-trans-hex-2-enoyl-ACP:NAD+ oxidoreductase (A-specific) (EC 1.3.1.0), encoded by STH_RS14560.
- NADPH + H+ + 4-methyl-3-oxo-pentanoyl-ACP ⇌ NADP + 4-methyl-3-hydroxy-pentanoyl-ACP in the cytosol. 4-methyl-3-oxo-pentanoyl-ACP:NADP+ oxidoreductase (EC 1.1.1.0), encoded by STH_RS09995 and STH_RS07330 and STH_RS16830 and STH_RS04175 and STH_RS04960.
- NADPH + H+ + 4-methyl-3-oxo-hexanoyl-ACP ⇌ NADP + 4-methyl-3-hydroxy-hexanoyl-ACP in the cytosol. 4-methyl-3-oxo-hexanoyl-ACP:NADP+ oxidoreductase (EC 1.1.1.0), encoded by STH_RS09995 and STH_RS07330 and STH_RS16830 and STH_RS04175 and STH_RS04960.
- 4-methyl-3-hydroxy-hexanoyl-ACP → H2O + 4-methyl-trans-hex-2-enoyl-ACP in the cytosol. 4-methyl-3-hydroxy-hexanoyl-ACP hydro-lyase (EC 4.2.1.0), no gene assigned.
- NADPH + H+ + 4-methyl-trans-hex-2-enoyl-ACP → NADP + 4-methyl-hexanoyl-ACP in the cytosol. 4-methyl-trans-hex-2-enoyl-ACP:NADP+ oxidoreductase (A-specific) (EC 1.3.1.0), encoded by STH_RS02980.
- Malonyl-acyl-carrierprotein- + 4-methyl-hexanoyl-ACP → CO2 + ACP + 6-methyl-3-oxo-octanoyl-ACP in the cytosol. 4-methyl-hexanoyl-ACP:malonyl-[acyl-carrier-protein] C-acyltransferase (decarboxylating) (EC 2.3.1.0), encoded by STH_RS07315 and STH_RS04185 and STH_RS10970 and STH_RS04920.
- NADPH + H+ + 6-methyl-3-oxo-octanoyl-ACP ⇌ NADP + 6-methyl-3-hydroxy-octanoyl-ACP in the cytosol. 6-methyl-3-oxo-octanoyl-ACP:NADP+ oxidoreductase (EC 1.1.1.0), encoded by STH_RS09995 and STH_RS07330 and STH_RS16830 and STH_RS04175 and STH_RS04960.
- 6-methyl-3-hydroxy-octanoyl-ACP → H2O + 6-methyl-trans-oct-2-enoyl-ACP in the cytosol. 6-methyl-3-hydroxy-octanoyl-ACP hydro-lyase (EC 4.2.1.0), no gene assigned.
- NADH + H+ + 6-methyl-trans-oct-2-enoyl-ACP → NAD + 6-methyl-octanoyl-ACP in the cytosol. 6-methyl-trans-oct-2-enoyl-ACP:NAD+ oxidoreductase (A-specific) (EC 1.3.1.0), encoded by STH_RS14560.
- Malonyl-acyl-carrierprotein- + 6-methyl-octanoyl-ACP → CO2 + ACP + 8-methyl-3-oxo-decanoyl-ACP in the cytosol. 6-methyl-octanoyl-ACP:malonyl-[acyl-carrier-protein] C-acyltransferase (decarboxylating) (EC 2.3.1.0), encoded by STH_RS10970 and STH_RS04185 and STH_RS04920 and STH_RS07315.
- NADPH + H+ + 8-methyl-3-oxo-decanoyl-ACP ⇌ NADP + 8-methyl-3-hydroxy-decanoyl-ACP in the cytosol. 8-methyl-3-oxo-decanoyl-ACP:NADP+ oxidoreductase (EC 1.1.1.0), encoded by STH_RS09995 and STH_RS07330 and STH_RS16830 and STH_RS04175 and STH_RS04960.
- 8-methyl-3-hydroxy-decanoyl-ACP → H2O + 8-methyl-trans-dec-2-enoyl-ACP in the cytosol. 8-methyl-3-hydroxy-decanoyl-ACP hydro-lyase (EC 4.2.1.0), no gene assigned.
- NADH + H+ + 8-methyl-trans-dec-2-enoyl-ACP → NAD + 8-methyl-decanoyl-ACP in the cytosol. 8-methyl-trans-dec-2-enoyl-ACP:NAD+ oxidoreductase (A-specific) (EC 1.3.1.0), encoded by STH_RS14560.
- Malonyl-acyl-carrierprotein- + 8-methyl-decanoyl-ACP → CO2 + ACP + 10-methyl-3-oxo-dodecanoyl-ACP in the cytosol. 8-methyl-decanoyl-ACP:malonyl-[acyl-carrier-protein] C-acyltransferase (decarboxylating) (EC 2.3.1.0), encoded by STH_RS07315 and STH_RS04185 and STH_RS10970 and STH_RS04920.
- NADPH + H+ + 10-methyl-3-oxo-dodecanoyl-ACP ⇌ NADP + 10-methyl-3-hydroxy-dodecanoyl-ACP in the cytosol. 10-methyl-3-oxo-dodecanoyl-ACP:NADP+ oxidoreductase (EC 1.1.1.0), encoded by STH_RS09995 and STH_RS07330 and STH_RS16830 and STH_RS04175 and STH_RS04960.
- 10-methyl-3-hydroxy-dodecanoyl-ACP → H2O + 10-methyl-trans-dodec-2-enoyl-ACP in the cytosol. 10-methyl-3-hydroxy-dodecanoyl-ACP hydro-lyase (EC 4.2.1.0), no gene assigned.
- NADPH + H+ + 10-methyl-trans-dodec-2-enoyl-ACP → NADP + 10-methyl-dodecanoyl-ACP in the cytosol. 10-methyl-trans-dodec-2-enoyl-ACP:NADP+ oxidoreductase (A-specific) (EC 1.3.1.0), encoded by STH_RS02980.
- Malonyl-acyl-carrierprotein- + 10-methyl-dodecanoyl-ACP → CO2 + ACP + 12-methyl-3-oxo-tetra-decanoyl-ACP in the cytosol. 10-methyl-dodecanoyl-ACP:malonyl-[acyl-carrier-protein] C-acyltransferase (decarboxylating) (EC 2.3.1.0), encoded by STH_RS07315 and STH_RS04185 and STH_RS10970 and STH_RS04920.
- NADPH + H+ + 12-methyl-3-oxo-tetra-decanoyl-ACP ⇌ NADP + 12-methyl-3-hydroxy-tetra-decanoyl-ACP in the cytosol. 12-methyl-3-oxo-tetra-decanoyl-ACP:NADP+ oxidoreductase (EC 1.1.1.0), encoded by STH_RS09995 and STH_RS07330 and STH_RS16830 and STH_RS04175 and STH_RS04960.